One subsystem of task4_part1 (Omid-SH/COBRA-toolbox), a genome-scale metabolic model of an organism or community that the file does not name: 15 reactions.
The model file names no subsystems; reactions are grouped by the subsystem or pathway that their identifiers have in BiGG, VMH, KEGG or MetaCyc, so a group may be only a fragment of its pathway.

1. Murein polymerizing transglycosylase
   2 Undecaprenyl-diphospho-N-acetylmuramoyl-(N-acetylglucosamine)-L-ala-D-glu-meso-2,6-diaminopimeloyl-D-ala-D-ala [cytosol] -> 2 Undecaprenyl diphosphate [cytosol] + 2 H+ [cytosol] + Two linked disacharide pentapeptide murein units (uncrosslinked, middle of chain) [periplasm]

2. Murein crosslinking transpeptidase 1A:(A2pm->D-ala) (periplasm)
   Two linked disacharide pentapeptide murein units (uncrosslinked, middle of chain) -> Two disacharide linked murein units, pentapeptide crosslinked tetrapeptide (A2pm->D-ala) (middle of chain) + ala-D  (periplasm)

3. Murein D,D-carboxypeptidase (murein5px4p) (periplasm), EC 3.4.16.4
   H2O + Two disacharide linked murein units, pentapeptide crosslinked tetrapeptide (A2pm->D-ala) (middle of chain) -> Two disacharide linked murein units, tetrapeptide corsslinked tetrapeptide (A2pm->D-ala) (middle of chain) + ala-D  (periplasm)

4. Murein L,D-carboxypeptidase (murein5px4p) (periplasm), EC 3.4.17.13
   H2O + Two disacharide linked murein units, pentapeptide crosslinked tetrapeptide (A2pm->D-ala) (middle of chain) -> D-Alanyl-D-alanine + Two disacharide linked murein units, tripeptide crosslinked tetrapeptide (A2pm->D-ala) (middle of chain)  (periplasm)

5. Murein crosslinking transpeptidase 1B:(A2pm->A2pm) (periplasm)
   Two linked disacharide pentapeptide murein units (uncrosslinked, middle of chain) -> Two disacharide linked murein units, pentapeptide corsslinked tripeptide (A2pm->A2pm) (middle of chain) + D-Alanyl-D-alanine  (periplasm)

6. Murein L,D-carboxypeptidase (murein5px3p) (periplasm), EC 3.4.17.13
   H2O + Two disacharide linked murein units, pentapeptide corsslinked tripeptide (A2pm->A2pm) (middle of chain) -> Two disacharide linked murein units, tripeptide crosslinked tripeptide (A2pm->A2pm) (middle of chain) + D-Alanyl-D-alanine  (periplasm)

7. Murein D,D-carboxypeptidase (murein5p5p) (periplasm), EC 3.4.16.4
   H2O + Two linked disacharide pentapeptide murein units (uncrosslinked, middle of chain) -> Two linked disacharide pentapeptide and tetrapeptide murein units (uncrosslinked, middle of chain) + ala-D  (periplasm)

8. Murein D,D-carboxypeptidase (murein5p4p) (periplasm), EC 3.4.16.4
   H2O + Two linked disacharide pentapeptide and tetrapeptide murein units (uncrosslinked, middle of chain) -> Two linked disacharide tetrapeptide murein units (uncrosslinked, middle of chain) + ala-D  (periplasm)

9. Murein L,D-carboxypeptidase (murein4p4p) (periplasm), EC 3.4.17.13
   H2O + Two linked disacharide tetrapeptide murein units (uncrosslinked, middle of chain) -> ala-D + Two linked disacharide tetrapeptide and tripeptide murein units (uncrosslinked, middle of chain)  (periplasm)

10. Murein L,D-carboxypeptidase (murein4p3p) (periplasm), EC 3.4.17.13
   H2O + Two linked disacharide tetrapeptide and tripeptide murein units (uncrosslinked, middle of chain) -> Two linked disacharide tripeptide murein units (uncrosslinked, middle of chain) + ala-D  (periplasm)

11. Murein L,D-carboxypeptidase (murein5p5p) (periplasm), EC 3.4.17.13
   H2O + Two linked disacharide pentapeptide murein units (uncrosslinked, middle of chain) -> D-Alanyl-D-alanine + Two linked disacharide pentapeptide and tripeptide murein units (uncrosslinked, middle of chain)  (periplasm)

12. Murein D,D-carboxypeptidase (murein5p3p) (periplasm), EC 3.4.16.4
   Two linked disacharide pentapeptide and tripeptide murein units (uncrosslinked, middle of chain) + H2O -> Two linked disacharide tetrapeptide and tripeptide murein units (uncrosslinked, middle of chain) + ala-D  (periplasm)

13. Murein polymerizing transglycosylase 2 (three linked units)
   Two linked disacharide pentapeptide murein units (uncrosslinked, middle of chain) [periplasm] + Undecaprenyl-diphospho-N-acetylmuramoyl-(N-acetylglucosamine)-L-ala-D-glu-meso-2,6-diaminopimeloyl-D-ala-D-ala [cytosol] -> H+ [cytosol] + Three linked disacharide pentapeptide murein units (uncrosslinked, middle of chain) [periplasm] + Undecaprenyl diphosphate [cytosol]

14. Murein crosslinking transpeptidase 1A:(A2pm->D-ala) (periplasm)
   Three linked disacharide pentapeptide murein units (uncrosslinked, middle of chain) -> Three disacharide linked murein units (pentapeptide crosslinked tetrapeptide (A2pm->D-ala) tetrapeptide corsslinked tetrapeptide (A2pm->D-ala)) (middle of chain) + 2 ala-D  (periplasm)

15. Murein D,D-carboxypeptidase (murein5px4px4p) (periplasm), EC 3.4.16.4
   H2O + Three disacharide linked murein units (pentapeptide crosslinked tetrapeptide (A2pm->D-ala) tetrapeptide corsslinked tetrapeptide (A2pm->D-ala)) (middle of chain) -> Three disacharide linked murein units (tetrapeptide crosslinked tetrapeptide (A2pm->D-ala) & tetrapeptide corsslinked tetrapeptide (A2pm->D-ala)) (middle of chain) + ala-D  (periplasm)

Subsystem: Murein Biosynthesis